Path2Models BMID000000140926: Propanoate metabolism
Organism: Geobacter metallireducens (strain GS-15 / ATCC 53774 / DSM 7210)
16 reactions and 38 genes.
The model assigns no subsystems; reactions are grouped by the KEGG pathway of their KEGG reaction, so a group may be only a fragment of its pathway. Arrows are two-way because the pipeline did not curate directions.

reaction | equation | compartment | EC | gene rule | PMID
Acetyl-CoA:acetyl-CoA C-acetyltransferase | CoA + acetoacetyl-CoA(4-) ⇌ 2 acetyl-CoA(4-) | intracellular | 2.3.1.16, 2.3.1.9 | Gmet_1719 or Gmet_2074 or Gmet_2197 or Gmet_2213 or Gmet_2268 or Gmet_3302 | -
Acetyl-CoA:carbon-dioxide ligase (ADP-forming) | H(+) + malonyl-CoA(5-) + ADP + phosphate ⇌ acetyl-CoA(4-) + ATP + bicarbonate | intracellular | 6.4.1.2 | Gmet_0983 or Gmet_0984 or Gmet_1216 or Gmet_2476 | -
Propane-1,3-diol:NAD+ 1-oxidoreductase | H(+) + NADH(2-) + propanal ⇌ propan-1-ol + NAD(+) | intracellular | 1.1.1.1, 1.1.1.202 | Gmet_1053 or MetaCyc_GHNY_232_MONOMER or MetaCyc_GHNY_811_MONOMER or MetaCyc_GHNY_839_MONOMER or MetaCyc_GHNY_2189_MONOMER or MetaCyc_GHNY_2273_MONOMER | -
2-Hydroxybutane-1,2,3-tricarboxylate hydro-lyase | (2R,3S)-2-methylcitrate ⇌ (Z)-but-2-ene-1,2,3-tricarboxylate + H2O | intracellular | 4.2.1.79 | Gmet_1123 | -
(2S,3R)-3-Hydroxybutane-1,2,3-tricarboxylate hydro-lyase | (2S,3R)-3-hydroxybutane-1,2,3-tricarboxylate ⇌ (Z)-but-2-ene-1,2,3-tricarboxylate + H2O | intracellular | 4.2.1.99 | Gmet_1912 or MetaCyc_GHNY_1948_MONOMER | -
ATP:propanoate adenylyltransferase | H(+) + ATP + propionate ⇌ diphosphate(3-) + propanoyl-AMP(1-) | intracellular | 2.8.3.1, 6.2.1.1, 6.2.1.17 | Gmet_2340 | -
Propionyladenylate:CoA propionyltransferase | H(+) + AMP + propionyl-CoA(4-) ⇌ CoA + propanoyl-AMP(1-) | intracellular | 6.2.1.1, 6.2.1.17 | Gmet_2340 | -
ATP:propanoate phosphotransferase | ATP + propionate ⇌ propanoyl phosphate + ADP | intracellular | 2.7.2.1, 2.7.2.15 | Gmet_0149 or Gmet_1034 | -
propanoyl-CoA:phosphate propanoyltransferase | CoA + propanoyl phosphate ⇌ propionyl-CoA(4-) + phosphate | intracellular | 2.3.1.8, 2.3.1.n10 | Gmet_1035 | -
Propanoyl-CoA:(acceptor) 2,3-oxidoreductase | Electron-transferring flavoprotein + propionyl-CoA(4-) ⇌ a reduced electron-transfer flavoprotein + acryloyl-CoA(4-) | intracellular | 1.3.8.7, 1.3.99.3 | Gmet_3307 | -
3-Hydroxypropionyl-CoA hydro-lyase | H2O + acryloyl-CoA(4-) ⇌ 3-hydroxypropanoyl-CoA(4-) | intracellular | 4.2.1.116, 4.2.1.17 | Gmet_2196 | -
Succinate:CoA ligase (ADP-forming) | ADP + phosphate + succinyl-CoA(5-) ⇌ CoA + succinate(2-) + ATP | intracellular | 6.2.1.4, 6.2.1.5 | Gmet_0729 or Gmet_0730 or Gmet_2068 or Gmet_2069 or Gmet_2260 or Gmet_2261 | -
(2S,3R)-3-hydroxybutane-1,2,3-tricarboxylate pyruvate-lyase (succinate-forming) | pyruvate + succinate(2-) ⇌ (2S,3R)-3-hydroxybutane-1,2,3-tricarboxylate | intracellular | 4.1.3.30 | Gmet_1122 or MetaCyc_GHNY_1131_MONOMER | -
Succinate:CoA ligase (GDP-forming) | H(+) + CoA + succinate(2-) + GTP ⇌ GDP(2-) + phosphate + succinyl-CoA(5-) | intracellular | 6.2.1.4 | Gmet_0729 or Gmet_0730 or Gmet_2068 or Gmet_2069 or Gmet_2260 or Gmet_2261 | -
(R)-Methylmalonyl-CoA CoA-carbonylmutase | succinyl-CoA(5-) ⇌ (R)-methylmalonyl-CoA(5-) | intracellular | 5.4.99.2 | Gmet_1574 or Gmet_1722 or Gmet_3251 | -
Methylmalonyl-CoA epimerase | (R)-methylmalonyl-CoA(5-) ⇌ (S)-methylmalonyl-CoA(5-) | intracellular | 5.1.99.1 | Gmet_2237 or Gmet_3253 | -

Genes: Gmet_0729, Gmet_0730, Gmet_2068, Gmet_2069, Gmet_2260, Gmet_2261, Gmet_1719, Gmet_2074, Gmet_2197, Gmet_2213, Gmet_2268, Gmet_3302, Gmet_1574, Gmet_1722, Gmet_3251, Gmet_2237, Gmet_3253, Gmet_2196, Gmet_1053, MetaCyc_GHNY_232_MONOMER, MetaCyc_GHNY_811_MONOMER, MetaCyc_GHNY_839_MONOMER, MetaCyc_GHNY_2189_MONOMER, MetaCyc_GHNY_2273_MONOMER, Gmet_0983, Gmet_0984, Gmet_1216, Gmet_2476, Gmet_1035, Gmet_1123, Gmet_1912, MetaCyc_GHNY_1948_MONOMER, Gmet_2340, Gmet_0149, Gmet_1034, Gmet_1122, MetaCyc_GHNY_1131_MONOMER, Gmet_3307